Galactose metabolism - Geobacillus sp. WCH70
KEGG pathway gwc00052
Organism: Geobacillus sp. WCH70 (Prokaryotes > Bacteria > Bacilli > Geobacillus)
Projected from a reference pathway through KEGG orthologs, so not all of it need apply to this organism.
Class: Metabolism > Carbohydrate metabolism

[Galactose degradation, Leloir pathway, galactose => alpha-D-glucose-1P (module M00632, partly present)]
1) D-Galactose => alpha-D-Galactose. Reaction R10619. No gene is listed for this step.
2) alpha-D-Galactose => alpha-D-Galactose 1-phosphate. ATP + alpha-D-Galactose <=> ADP + alpha-D-Galactose 1-phosphate (R01092, EC 2.7.1.6). Catalysed by galactokinase: GWCH70_2085.
3) alpha-D-Galactose 1-phosphate + UDP-glucose <=> UDP-alpha-D-galactose + D-Glucose 1-phosphate. Reaction R00955. No gene is listed for this step.
4) UDP-alpha-D-galactose <=> UDP-glucose. UDP-glucose <=> UDP-alpha-D-galactose (R00291, EC 5.1.3.2). Catalysed by UDP-glucose 4-epimerase: GWCH70_2084.

[Further reactions]
D-Tagatose 6-phosphate <=> D-Tagatose 1,6-bisphosphate. D-Tagatose 6-phosphate + ATP <=> D-Tagatose 1,6-bisphosphate + ADP (R03236, EC 2.7.1.11). Catalysed by 6-phosphofructokinase 1: GWCH70_2686.
D-Tagatose 6-phosphate <=> D-Tagatose 1,6-bisphosphate. CTP + D-Tagatose 6-phosphate <=> CDP + D-Tagatose 1,6-bisphosphate (R03237, EC 2.7.1.11). Catalysed by 6-phosphofructokinase 1: GWCH70_2686.
D-Tagatose 6-phosphate <=> D-Tagatose 1,6-bisphosphate. UTP + D-Tagatose 6-phosphate <=> UDP + D-Tagatose 1,6-bisphosphate (R03238, EC 2.7.1.11). Catalysed by 6-phosphofructokinase 1: GWCH70_2686.
D-Tagatose 6-phosphate <=> D-Tagatose 1,6-bisphosphate. ITP + D-Tagatose 6-phosphate <=> IDP + D-Tagatose 1,6-bisphosphate (R03239, EC 2.7.1.11). Catalysed by 6-phosphofructokinase 1: GWCH70_2686.
alpha-D-Glucose <=> alpha-D-Glucose 6-phosphate. ATP + alpha-D-Glucose <=> ADP + alpha-D-Glucose 6-phosphate (R01786, EC 2.7.1.2). Catalysed by glucokinase: GWCH70_2378.
Sucrose => D-Glucose + D-Fructose. Sucrose + H2O <=> D-Fructose + D-Glucose (R00801, EC 3.2.1.10, 3.2.1.20). Catalysed by oligo-1,6-glucosidase: GWCH70_0526; alpha-glucosidase: GWCH70_0704, GWCH70_0601.
D-Glucose 1-phosphate <=> UDP-glucose. UTP + D-Glucose 1-phosphate <=> Diphosphate + UDP-glucose (R00289, EC 2.7.7.9). Catalysed by UTP--glucose-1-phosphate uridylyltransferase: GWCH70_3268.
D-Glucose 1-phosphate <=> alpha-D-Glucose 6-phosphate (R00959, EC 5.4.2.2). Catalysed by phosphoglucomutase: GWCH70_0528; phosphomannomutase / phosphoglucomutase: GWCH70_0362.
